# Cardiolipin Biosynthesis CL(a-13:0/i-14:0/a-15:0/i-20:0)[rac] (PW397772)

Organism: Homo sapiens
Category: Metabolic

## Reactions among these elements
1. Dihydroxyacetone phosphate + NADH => Glycerol 3-phosphate + NAD; enzyme: Glycerol-3-phosphate dehydrogenase [NAD(+)], cytoplasmic (GPD1)
2. Anteisotridecanoyl-CoA + Glycerol 3-phosphate => Coenzyme A + LysoPA(a-13:0/0:0); enzyme: Glycerol-3-phosphate acyltransferase (GPAM)
3. LysoPA(a-13:0/0:0) + Isotetradecanoyl-CoA => PA(a-13:0/i-14:0) + Coenzyme A; enzyme: 1-Acyl-sn-glycerol-3-phosphate acyltransferase epsilon (AGPAT5)
4. Cytidine triphosphate + PA(a-13:0/i-14:0) => Pyrophosphate + CDP-DG(a-13:0/i-14:0); enzyme: Phosphatidate cytidylyltransferase 2 (CDS2)
5. CDP-DG(a-13:0/i-14:0) + Glycerol 3-phosphate => PGP(a-13:0/i-14:0) + Cytidine monophosphate; enzyme: CDP-diacylglycerol--glycerol-3-phosphate 3-phosphatidyltransferase, mitochondrial (PGS1)

## Proteins
Glycerol-3-phosphate dehydrogenase [NAD(+)], cytoplasmic (GPD1, P21695); 1-Acyl-sn-glycerol-3-phosphate acyltransferase epsilon (AGPAT5, Q9NUQ2); Phosphatidate cytidylyltransferase 2 (CDS2, O95674); CDP-diacylglycerol--glycerol-3-phosphate 3-phosphatidyltransferase, mitochondrial (PGS1, Q32NB8); Phosphatidylglycerophosphatase and protein-tyrosine phosphatase 1 (PTPMT1, Q8WUK0); Cardiolipin synthase (CRLS1, Q9UJA2); Glycerol-3-phosphate acyltransferase

## Genes in the diagram
GPAM

## Metabolites
Anteisotridecanoyl-CoA; CDP-DG(a-13:0/i-14:0); CDP-DG(a-15:0/i-20:0); Coenzyme A; Cytidine monophosphate; Cytidine triphosphate; Dihydroxyacetone phosphate; Glycerol 3-phosphate; Hydrogen Ion; Isotetradecanoyl-CoA; LysoPA(a-13:0/0:0); NAD; NADH; PA(a-13:0/i-14:0); PG(16:0/16:0); PGP(a-13:0/i-14:0); Phosphate; Pyrophosphate; Water

## Description
Cardiolipin (CL) is an important component of the inner mitochondrial membrane where it constitutes about 20% of the total lipid composition. It is essential for the optimal function of numerous enzymes that are involved in mitochondrial energy metabolism (Wikipedia). Cardiolipin biosynthesis occurs mainly in the mitochondria, but there also exists an alternative synthesis route for CDP-diacylglycerol that takes place in the endoplasmic reticulum. This second route may supplement this pathway. All membrane-localized enzymes are coloured dark green in the image. First, dihydroxyacetone phosphate (or glycerone phosphate) from glycolysis is used by the cytosolic enzyme glycerol-3-phosphate dehydrogenase [NAD(+)] to synthesize sn-glycerol 3-phosphate. Second, the mitochondrial outer membrane enzyme glycerol-3-phosphate acyltransferase esterifies an acyl-group to the sn-1 position of sn-glycerol 3-phosphate to form 1-acyl-sn-glycerol 3-phosphate (lysophosphatidic acid or LPA). Third, the enzyme 1-acyl-sn-glycerol-3-phosphate acyltransferase converts LPA into phosphatidic acid (PA or 1,2-diacyl-sn-glycerol 3-phosphate) by esterifying an acyl-group to the sn-2 position of the glycerol backbone. PA is then transferred to the inner mitochondrial membrane to continue cardiolipin synthesis. Fourth, magnesium-dependent phosphatidate cytidylyltransferase catalyzes the conversion of PA into CDP-diacylglycerol. Fifth, CDP-diacylglycerol--glycerol-3-phosphate 3-phosphatidyltransferase synthesizes phosphatidylglycerophosphate (PGP). Sixth, phosphatidylglycerophosphatase and protein-tyrosine phosphatase dephosphorylates PGP to form phosphatidylglycerol (PG). Last, cardiolipin synthase catalyzes the synthesis of cardiolipin by transferring a phosphatidyl group from a second CDP-diacylglycerol to PG. It requires a divalent metal cation cofactor.

## References
PMID 16678169, PMID 21173190, PMID 22409430, PMID 16460752